Pathway: Metabolic pathways - Moraxella sp. K23 (part 2 of 4)
KEGG pathway morx01100
Organism: Moraxella sp. K23 (Prokaryotes > Bacteria > other Gammaproteobacteria > Moraxella)
Genes are placed on KEGG's reference pathway by orthology. The organism may not use every step.
Only part of this genome's gene assignments is listed here.

[Methylcitrate cycle (module M00982, complete in this genome)]
(6) Succinate <=> Fumarate. Quinone + Succinate <=> Hydroquinone + Fumarate (R02164, EC 1.3.5.1). Catalysed by succinate dehydrogenase flavoprotein subunit: sdhA (MOXK23_18330); succinate dehydrogenase cytochrome b subunit: sdhC (MOXK23_18350); succinate dehydrogenase membrane anchor subunit: sdhD (MOXK23_18340).
(7) Fumarate <=> (S)-Malate. (S)-Malate <=> Fumarate + H2O (R01082, EC 4.2.1.2). Catalysed by fumarate hydratase, class I: MOXK23_14200; fumarate hydratase, class II: fumC (MOXK23_19430).
(8) (S)-Malate <=> Oxaloacetate. Reaction R00342 or R00361.

[Shikimate pathway, phosphoenolpyruvate + erythrose-4P => chorismate (module M00022, complete in this genome)]
(1) Phosphoenolpyruvate + D-Erythrose 4-phosphate <=> 2-Dehydro-3-deoxy-D-arabino-heptonate 7-phosphate. Phosphoenolpyruvate + D-Erythrose 4-phosphate + H2O <=> 2-Dehydro-3-deoxy-D-arabino-heptonate 7-phosphate + Orthophosphate (R01826, EC 2.5.1.54). Catalysed by 3-deoxy-7-phosphoheptulonate synthase: MOXK23_10550.
(2) 2-Dehydro-3-deoxy-D-arabino-heptonate 7-phosphate <=> 3-Dehydroquinate. 2-Dehydro-3-deoxy-D-arabino-heptonate 7-phosphate <=> 3-Dehydroquinate + Orthophosphate (R03083, EC 4.2.3.4). Catalysed by 3-dehydroquinate synthase: aroB (MOXK23_14520).
(3) 3-Dehydroquinate <=> 3-Dehydroshikimate. 3-Dehydroquinate <=> 3-Dehydroshikimate + H2O (R03084, EC 4.2.1.10). Catalysed by 3-dehydroquinate dehydratase II: aroQ (MOXK23_10280).
(4) 3-Dehydroshikimate <=> Shikimate. Shikimate + NADP+ <=> 3-Dehydroshikimate + NADPH + H+ (R02413, EC 1.1.1.25). Catalysed by shikimate dehydrogenase: aroE (MOXK23_16410).
(5) Shikimate <=> Shikimate 3-phosphate. ATP + Shikimate <=> ADP + Shikimate 3-phosphate (R02412, EC 2.7.1.71). Catalysed by shikimate kinase: aroK (MOXK23_14530).
(6) Shikimate 3-phosphate <=> 5-O-(1-Carboxyvinyl)-3-phosphoshikimate. Reaction R03460.
(7) 5-O-(1-Carboxyvinyl)-3-phosphoshikimate <=> Chorismate. 5-O-(1-Carboxyvinyl)-3-phosphoshikimate <=> Chorismate + Orthophosphate (R01714, EC 4.2.3.5). Catalysed by chorismate synthase: aroC (MOXK23_06550).

[Pyrimidine deoxyribonucleotide biosynthesis, UDP => dTTP (module M00938, complete in this genome)]
(1) UDP <=> dUDP. Reaction R02018 (nrdA, nrdB), as in step 7 of module M00053.
(2) dUDP <=> dUTP. Reaction R02331 (ndk), as in step 8 of module M00053.
(3) dUTP <=> dUMP. dUTP + H2O <=> dUMP + Diphosphate (R02100, EC 3.6.1.23). Catalysed by dUTP diphosphatase: dut (MOXK23_14080).
(4) dUMP <=> dTMP. dUMP + 5,10-Methylenetetrahydrofolate <=> Dihydrofolate + dTMP (R02101, EC 2.1.1.45). Catalysed by thymidylate synthase: thyA (MOXK23_19110).
(5) dTMP <=> dTDP. ATP + dTMP <=> ADP + dTDP (R02094, EC 2.7.4.9). Catalysed by dTMP kinase: tmk (MOXK23_16370).
(6) dTDP <=> dTTP. ATP + dTDP <=> ADP + dTTP (R02093, EC 2.7.4.6). Catalysed by nucleoside-diphosphate kinase: ndk.

[Guanine ribonucleotide biosynthesis, IMP => GDP,GTP (module M00050, complete in this genome)]
(1) IMP <=> Xanthosine 5'-phosphate. IMP + NAD+ + H2O <=> Xanthosine 5'-phosphate + NADH + H+ (R01130, EC 1.1.1.205). Catalysed by IMP dehydrogenase: guaB (MOXK23_10670).
(2) Xanthosine 5'-phosphate <=> GMP. ATP + Xanthosine 5'-phosphate + Ammonia <=> AMP + Diphosphate + GMP (R01230, EC 6.3.5.2). Catalysed by GMP synthase (glutamine-hydrolysing): guaA (MOXK23_00070). Alternatively: ATP + Xanthosine 5'-phosphate + L-Glutamine + H2O <=> AMP + Diphosphate + GMP + L-Glutamate (R01231, EC 6.3.5.2). Catalysed by GMP synthase (glutamine-hydrolysing): guaA.
(3) GMP <=> GDP. ATP + GMP <=> ADP + GDP (R00332, EC 2.7.4.8). Catalysed by guanylate kinase: gmk (MOXK23_12470).
(4) GDP <=> GTP. ATP + GDP <=> ADP + GTP (R00330, EC 2.7.4.6). Catalysed by nucleoside-diphosphate kinase: ndk.

[Pyrimidine ribonucleotide biosynthesis, UMP => UDP/UTP,CDP/CTP (module M00052, complete in this genome)]
(1) UMP <=> UDP. ATP + UMP <=> ADP + UDP (R00158, EC 2.7.4.22). Catalysed by uridylate kinase: pyrH (MOXK23_11050).
(2) UDP <=> UTP. ATP + UDP <=> ADP + UTP (R00156, EC 2.7.4.6). Catalysed by nucleoside-diphosphate kinase: ndk.
(3) UTP <=> CTP. ATP + UTP + Ammonia <=> ADP + Orthophosphate + CTP (R00571, EC 6.3.4.2). Catalysed by CTP synthase: MOXK23_15910. Alternatively: ATP + UTP + L-Glutamine + H2O <=> ADP + Orthophosphate + CTP + L-Glutamate (R00573, EC 6.3.4.2). Catalysed by CTP synthase: MOXK23_15910.
(4) CTP <=> CDP. ATP + CDP <=> ADP + CTP (R00570, EC 2.7.4.6). Catalysed by nucleoside-diphosphate kinase: ndk.

[Biotin biosynthesis, pimeloyl-ACP/CoA => biotin (module M00123, complete in this genome)]
(1) Pimeloyl-[acyl-carrier protein] <=> 8-Amino-7-oxononanoate. Pimeloyl-[acyl-carrier protein] + L-Alanine <=> 8-Amino-7-oxononanoate + Acyl-carrier protein + CO2 (R10124, EC 2.3.1.47). Catalysed by 8-amino-7-oxononanoate synthase: bioF (MOXK23_18020).
(2) New starting compound: Pimeloyl-CoA <=> 8-Amino-7-oxononanoate. Pimeloyl-CoA + L-Alanine <=> 8-Amino-7-oxononanoate + CoA + CO2 (R03210, EC 2.3.1.47). Catalysed by 8-amino-7-oxononanoate synthase: bioF.
(3) 8-Amino-7-oxononanoate <=> 7,8-Diaminononanoate. S-Adenosyl-L-methionine + 8-Amino-7-oxononanoate <=> S-Adenosyl-4-methylthio-2-oxobutanoate + 7,8-Diaminononanoate (R03231, EC 2.6.1.62). Catalysed by adenosylmethionine---8-amino-7-oxononanoate aminotransferase: MOXK23_12210.
(4) 7,8-Diaminononanoate <=> Dethiobiotin. ATP + 7,8-Diaminononanoate + CO2 <=> ADP + Orthophosphate + Dethiobiotin (R03182, EC 6.3.3.3). Catalysed by dethiobiotin synthetase: bioD (MOXK23_15700).
(5) Dethiobiotin <=> Biotin. Dethiobiotin + Sulfur donor + 2 S-Adenosyl-L-methionine + 2 e- + 2 H+ <=> Biotin + 2 L-Methionine + 2 5'-Deoxyadenosine (R01078, EC 2.8.1.6). Catalysed by biotin synthase: bioB (MOXK23_18010).

[Pyrimidine degradation, uracil => 3-hydroxypropanoate (module M00939, complete in this genome)]
(1) Uracil <=> (Z)-3-Ureidoacrylate peracid. Uracil + Reduced FMN + Oxygen <=> (Z)-3-Ureidoacrylate peracid + FMN (R09936, EC 1.14.99.46). Catalysed by pyrimidine oxygenase: rutA (MOXK23_21770); flavin reductase: rutF (MOXK23_21740).
(2) (Z)-3-Ureidoacrylate peracid <=> (Z)-3-Peroxyaminoacrylate. (Z)-3-Ureidoacrylate peracid + H2O <=> (Z)-3-Peroxyaminoacrylate + Carbamate (R09947, EC 3.5.1.110). Catalysed by ureidoacrylate peracid hydrolase: rutB (MOXK23_21760).
(3) (Z)-3-Peroxyaminoacrylate <=> Aminoacrylate (R09982). Catalysed by aminoacrylate peracid reductase: rutC (MOXK23_21750).
(4) Aminoacrylate <=> 3-Oxopropanoate. Aminoacrylate + H2O <=> 3-Oxopropanoate + Ammonia (R09983, EC 3.5.1.-). Catalysed by aminoacrylate hydrolase: rutD (MOXK23_21790).
(5) 3-Oxopropanoate <=> 3-Hydroxypropanoate. 3-Hydroxypropanoate + NADP+ <=> 3-Oxopropanoate + NADPH + H+ (R09289, EC 1.1.1.-). Catalysed by 3-hydroxypropanoate dehydrogenase: MOXK23_21800.

[Tryptophan biosynthesis, chorismate => tryptophan (module M00023, complete in this genome)]
(1) Chorismate <=> Anthranilate. Chorismate + Ammonia <=> Anthranilate + Pyruvate + H2O (R00985, EC 4.1.3.27). Catalysed by anthranilate synthase component I: trpE (MOXK23_15750). Alternatively: Chorismate + L-Glutamine <=> Anthranilate + Pyruvate + L-Glutamate (R00986, EC 4.1.3.27). Catalysed by anthranilate synthase component I: trpE.
(2) Anthranilate <=> N-(5-Phospho-D-ribosyl)anthranilate. Reaction R01073.
(3) N-(5-Phospho-D-ribosyl)anthranilate <=> 1-(2-Carboxyphenylamino)-1-deoxy-D-ribulose 5-phosphate. Reaction R03509.
(4) 1-(2-Carboxyphenylamino)-1-deoxy-D-ribulose 5-phosphate <=> Indoleglycerol phosphate. 1-(2-Carboxyphenylamino)-1-deoxy-D-ribulose 5-phosphate <=> Indoleglycerol phosphate + CO2 + H2O (R03508, EC 4.1.1.48). Catalysed by indole-3-glycerol phosphate synthase: trpC (MOXK23_11800).
(5) Indoleglycerol phosphate <=> L-Tryptophan. L-Serine + Indoleglycerol phosphate <=> L-Tryptophan + D-Glyceraldehyde 3-phosphate + H2O (R02722, EC 4.2.1.20). Catalysed by tryptophan synthase alpha chain: trpA (MOXK23_14730).

[Ornithine biosynthesis, glutamate => ornithine (module M00028, complete in this genome)]
(1) L-Glutamate <=> N-Acetyl-L-glutamate. Acetyl-CoA + L-Glutamate <=> CoA + N-Acetyl-L-glutamate (R00259, EC 2.3.1.1). Catalysed by amino-acid N-acetyltransferase: argA (MOXK23_00690).
(2) N-Acetyl-L-glutamate <=> N-Acetyl-L-glutamate 5-phosphate. ATP + N-Acetyl-L-glutamate <=> ADP + N-Acetyl-L-glutamate 5-phosphate (R02649, EC 2.7.2.8). Catalysed by acetylglutamate kinase: argB (MOXK23_14100).
(3) N-Acetyl-L-glutamate 5-phosphate <=> N-Acetyl-L-glutamate 5-semialdehyde. N-Acetyl-L-glutamate 5-semialdehyde + Orthophosphate + NADP+ <=> N-Acetyl-L-glutamate 5-phosphate + NADPH + H+ (R03443, EC 1.2.1.38). Catalysed by N-acetyl-gamma-glutamyl-phosphate reductase: argC (MOXK23_06890).
(4) N-Acetyl-L-glutamate 5-semialdehyde <=> N-Acetylornithine. Reaction R02283.
(5) N-Acetylornithine <=> L-Ornithine. N-Acetylornithine + H2O <=> Acetate + L-Ornithine (R00669, EC 3.5.1.16). Catalysed by acetylornithine deacetylase: argE (MOXK23_15360).

[Citrate cycle, first carbon oxidation, oxaloacetate => 2-oxoglutarate (module M00010, complete in this genome)]
(1) Oxaloacetate + Acetyl-CoA <=> Citrate. Citrate + CoA <=> Acetyl-CoA + H2O + Oxaloacetate (R00351, EC 2.3.3.1, 2.3.3.5). Catalysed by citrate synthase: gltA (MOXK23_18360); 2-methylcitrate synthase: prpC.
(2) Citrate <=> Isocitrate. Citrate <=> cis-Aconitate + H2O (R01325, EC 4.2.1.3). Catalysed by aconitate hydratase 2 / 2-methylisocitrate dehydratase: acnB. Then: Isocitrate <=> cis-Aconitate + H2O (R01900, EC 4.2.1.3). Catalysed by aconitate hydratase 2 / 2-methylisocitrate dehydratase: acnB. Alternatively: Citrate <=> Isocitrate (R01324, EC 4.2.1.3). Catalysed by aconitate hydratase 2 / 2-methylisocitrate dehydratase: acnB.
(3) Isocitrate <=> 2-Oxoglutarate. Reaction R01899 then R00268 or R00267 or R00709.

[Citrate cycle, second carbon oxidation, 2-oxoglutarate => oxaloacetate (module M00011, complete in this genome)]
(1) 2-Oxoglutarate + Enzyme N6-(lipoyl)lysine => [Dihydrolipoyllysine-residue succinyltransferase] S-succinyldihydrolipoyllysine. Reaction R00621 then R03316 or R01700.
(2) [Dihydrolipoyllysine-residue succinyltransferase] S-succinyldihydrolipoyllysine => Succinyl-CoA + Enzyme N6-(dihydrolipoyl)lysine. Succinyl-CoA + Enzyme N6-(dihydrolipoyl)lysine <=> CoA + [Dihydrolipoyllysine-residue succinyltransferase] S-succinyldihydrolipoyllysine (R02570, EC 2.3.1.61). Catalysed by 2-oxoglutarate dehydrogenase E2 component (dihydrolipoamide succinyltransferase): odhB (MOXK23_18300).
(3) Enzyme N6-(dihydrolipoyl)lysine <=> Enzyme N6-(lipoyl)lysine. Enzyme N6-(dihydrolipoyl)lysine + NAD+ <=> Enzyme N6-(lipoyl)lysine + NADH + H+ (R07618, EC 1.8.1.4). Catalysed by dihydrolipoyl dehydrogenase: lpdA (MOXK23_18290).
(4) Succinyl-CoA <=> Succinate. ATP + Succinate + CoA <=> ADP + Orthophosphate + Succinyl-CoA (R00405, EC 6.2.1.5). Catalysed by succinyl-CoA synthetase alpha subunit: sucD (MOXK23_18270); succinyl-CoA synthetase beta subunit: sucC (MOXK23_18280).
(5) Succinate <=> Fumarate. Reaction R02164 (sdhA, sdhC, sdhD), as in step 6 of module M00982.
(6) Fumarate <=> (S)-Malate. Reaction R01082 (MOXK23_14200, fumC), as in step 7 of module M00982.
(7) (S)-Malate <=> Oxaloacetate. Reaction R00342 or R00361.

[Pentose phosphate pathway, non-oxidative phase, fructose-6P => ribose-5P (module M00007, complete in this genome)]
(1) D-Fructose 6-phosphate + D-Glyceraldehyde 3-phosphate <=> D-Erythrose 4-phosphate + D-Xylulose 5-phosphate (R01067, EC 2.2.1.1). Catalysed by transketolase: tkt (MOXK23_10410).
(2) D-Erythrose 4-phosphate + D-Fructose 6-phosphate <=> Sedoheptulose 7-phosphate + D-Glyceraldehyde 3-phosphate. Reaction R08575.
(3) Sedoheptulose 7-phosphate + D-Glyceraldehyde 3-phosphate <=> D-Ribose 5-phosphate + D-Xylulose 5-phosphate (R01641, EC 2.2.1.1). Catalysed by transketolase: tkt.
(4) D-Xylulose 5-phosphate <=> D-Ribulose 5-phosphate. D-Ribulose 5-phosphate <=> D-Xylulose 5-phosphate (R01529, EC 5.1.3.1). Catalysed by ribulose-phosphate 3-epimerase: rpe (MOXK23_13690).
(5) D-Ribulose 5-phosphate <=> D-Ribose 5-phosphate. D-Ribose 5-phosphate <=> D-Ribulose 5-phosphate (R01056, EC 5.3.1.6). Catalysed by ribose 5-phosphate isomerase A: rpiA (MOXK23_11670).

[Glycine cleavage system (module M00621, complete in this genome)]
(1) Glycine + Lipoylprotein <=> [Protein]-S8-aminomethyldihydrolipoyllysine + CO2 (R03425, EC 1.4.4.2). Catalysed by glycine cleavage system P protein (glycine dehydrogenase): gcvP (MOXK23_06070).
(2) [Protein]-S8-aminomethyldihydrolipoyllysine + Tetrahydrofolate <=> Dihydrolipoylprotein + 5,10-Methylenetetrahydrofolate + Ammonia (R04125, EC 2.1.2.10). Catalysed by glycine cleavage system T protein (aminomethyltransferase): gcvT (MOXK23_06110).
(3) Dihydrolipoylprotein <=> Lipoylprotein. Dihydrolipoylprotein + NAD+ <=> Lipoylprotein + NADH + H+ (R03815, EC 1.8.1.4). Catalysed by dihydrolipoyl dehydrogenase: lpdA.
(4) From the substrate of step 2: Glycine + Tetrahydrofolate <=> Ammonia + 5,10-Methylenetetrahydrofolate. Glycine + Tetrahydrofolate + NAD+ <=> 5,10-Methylenetetrahydrofolate + Ammonia + CO2 + NADH + H+ (R01221, EC 1.4.1.27). Catalysed by glycine cleavage system P protein (glycine dehydrogenase): gcvP; dihydrolipoyl dehydrogenase: lpdA; glycine cleavage system T protein (aminomethyltransferase): gcvT; glycine cleavage system H protein: gcvH (MOXK23_06090).

[Leucine biosynthesis, 2-oxoisovalerate => 2-oxoisocaproate (module M00432, complete in this genome)]
(1) 3-Methyl-2-oxobutanoic acid + Acetyl-CoA <=> alpha-Isopropylmalate. alpha-Isopropylmalate + CoA <=> Acetyl-CoA + 3-Methyl-2-oxobutanoic acid + H2O (R01213, EC 2.3.3.13). Catalysed by 2-isopropylmalate synthase: leuA (MOXK23_12060).
(2) alpha-Isopropylmalate => (2R,3S)-3-Isopropylmalate. alpha-Isopropylmalate <=> 2-Isopropylmaleate + H2O (R03968, EC 4.2.1.33). Catalysed by 3-isopropylmalate/(R)-2-methylmalate dehydratase large subunit: leuC_1 (MOXK23_06330), leuC_2 (MOXK23_22360); 3-isopropylmalate/(R)-2-methylmalate dehydratase small subunit: leuD_1 (MOXK23_06320), leuD_2 (MOXK23_22370). Then: (2R,3S)-3-Isopropylmalate <=> 2-Isopropylmaleate + H2O (R04001, EC 4.2.1.33). Catalysed by 3-isopropylmalate/(R)-2-methylmalate dehydratase large subunit: leuC_1, leuC_2; 3-isopropylmalate/(R)-2-methylmalate dehydratase small subunit: leuD_1, leuD_2.
(3) (2R,3S)-3-Isopropylmalate <=> 4-Methyl-2-oxopentanoate. (2R,3S)-3-Isopropylmalate + NAD+ <=> (2S)-2-Isopropyl-3-oxosuccinate + NADH + H+ (R04426, EC 1.1.1.85). Catalysed by 3-isopropylmalate dehydrogenase: leuB (MOXK23_06300). Then: 4-Methyl-2-oxopentanoate + CO2 <=> (2S)-2-Isopropyl-3-oxosuccinate (R01652). Non-enzymatic.

[dTDP-L-Rha biosynthesis, Glc-1P => dTDP-L-Rha (module M00793, complete in this genome)]
(1) D-Glucose 1-phosphate <=> dTDP-glucose. dTTP + D-Glucose 1-phosphate <=> Diphosphate + dTDP-glucose (R02328, EC 2.7.7.24). Catalysed by glucose-1-phosphate thymidylyltransferase: rfbA (MOXK23_08360).
(2) dTDP-glucose <=> dTDP-4-oxo-6-deoxy-D-glucose. dTDP-glucose <=> dTDP-4-oxo-6-deoxy-D-glucose + H2O (R06513, EC 4.2.1.46). Catalysed by dTDP-glucose 4,6-dehydratase: rfbB (MOXK23_08340).
(3) dTDP-4-oxo-6-deoxy-D-glucose <=> dTDP-4-dehydro-beta-L-rhamnose (R06514, EC 5.1.3.13). Catalysed by dTDP-4-dehydrorhamnose 3,5-epimerase: rfbC (MOXK23_08370).
(4) dTDP-4-dehydro-beta-L-rhamnose <=> dTDP-L-rhamnose. dTDP-L-rhamnose + NADP+ <=> dTDP-4-dehydro-beta-L-rhamnose + NADPH + H+ (R02777, EC 1.1.1.133). Catalysed by dTDP-4-dehydrorhamnose reductase: rfbD (MOXK23_08350).

[Lipoic acid biosynthesis, plants and bacteria, octanoyl-ACP => dihydrolipoyl-E2/H (module M00881, complete in this genome)]
(1) Octanoyl-[acp] <=> [Lipoyl-carrier protein E2]-N6-octanoyl-L-lysine. Octanoyl-[acp] + Lipoyl-carrier protein E2 <=> [Lipoyl-carrier protein E2]-N6-octanoyl-L-lysine + Acyl-carrier protein (R12427, EC 2.3.1.181). Catalysed by lipoyl(octanoyl) transferase: lipB (MOXK23_10230).
(2) [Lipoyl-carrier protein E2]-N6-octanoyl-L-lysine <=> Enzyme N6-(dihydrolipoyl)lysine. [Lipoyl-carrier protein E2]-N6-octanoyl-L-lysine + [Fe-S] cluster scaffold protein carrying a [4Fe-4S]2+ cluster + 2 S-Adenosyl-L-methionine + 2 Reduced [2Fe-2S] ferredoxin + 8 H+ <=> Enzyme N6-(dihydrolipoyl)lysine + [Fe-S] cluster scaffold protein + 2 Hydrogen sulfide + 4 Fe2+ + 2 L-Methionine + 2 5'-Deoxyadenosine + 2 Oxidized [2Fe-2S] ferredoxin (R12423, EC 2.8.1.8). Catalysed by lipoyl synthase: lipA_2 (MOXK23_08090).
(3) From the substrate of step 1: Octanoyl-[acp] <=> [Glycine cleavage system H]-N6-octanoyl-L-lysine. Octanoyl-[acp] + Glycine cleavage system H <=> [Glycine cleavage system H]-N6-octanoyl-L-lysine + Acyl-carrier protein (R12428, EC 2.3.1.181). Catalysed by lipoyl(octanoyl) transferase: lipB.
(4) [Glycine cleavage system H]-N6-octanoyl-L-lysine <=> Dihydrolipoylprotein. [Glycine cleavage system H]-N6-octanoyl-L-lysine + [Fe-S] cluster scaffold protein carrying a [4Fe-4S]2+ cluster + 2 S-Adenosyl-L-methionine + 2 Reduced [2Fe-2S] ferredoxin + 8 H+ <=> Dihydrolipoylprotein + [Fe-S] cluster scaffold protein + 2 Hydrogen sulfide + 4 Fe2+ + 2 L-Methionine + 2 5'-Deoxyadenosine + 2 Oxidized [2Fe-2S] ferredoxin (R12424, EC 2.8.1.8). Catalysed by lipoyl synthase: lipA_2.

[Serine biosynthesis, glycerate-3P => serine (module M00020, complete in this genome)]
(1) 3-Phospho-D-glycerate <=> 3-Phosphonooxypyruvate. 3-Phospho-D-glycerate + NAD+ <=> 3-Phosphonooxypyruvate + NADH + H+ (R01513, EC 1.1.1.95). Catalysed by D-3-phosphoglycerate dehydrogenase / 2-oxoglutarate reductase: serA (MOXK23_01370).
(2) 3-Phosphonooxypyruvate <=> O-Phospho-L-serine. O-Phospho-L-serine + 2-Oxoglutarate <=> 3-Phosphonooxypyruvate + L-Glutamate (R04173, EC 2.6.1.52). Catalysed by phosphoserine aminotransferase: serC (MOXK23_06570).
(3) O-Phospho-L-serine <=> L-Serine. O-Phospho-L-serine + H2O <=> L-Serine + Orthophosphate (R00582, EC 3.1.3.3). Catalysed by phosphoserine phosphatase: MOXK23_16310.

[Phenylalanine biosynthesis, chorismate => phenylpyruvate => phenylalanine (module M00024, complete in this genome)]
(1) Chorismate <=> Prephenate (R01715, EC 5.4.99.5). Catalysed by chorismate mutase / prephenate dehydratase: pheA (MOXK23_09780).
(2) Prephenate <=> Phenylpyruvate. Prephenate <=> Phenylpyruvate + H2O + CO2 (R01373, EC 4.2.1.51). Catalysed by chorismate mutase / prephenate dehydratase: pheA.
(3) Phenylpyruvate <=> L-Phenylalanine. L-Phenylalanine + 2-Oxoglutarate <=> Phenylpyruvate + L-Glutamate (R00694, EC 2.6.1.57, 2.6.1.9). Catalysed by histidinol-phosphate aminotransferase: hisC_1, hisC_2; aromatic-amino-acid transaminase: MOXK23_09290.

[Adenine ribonucleotide biosynthesis, IMP => ADP,ATP (module M00049, complete in this genome)]
(1) IMP <=> N6-(1,2-Dicarboxyethyl)-AMP. Reaction R01135.
(2) N6-(1,2-Dicarboxyethyl)-AMP <=> AMP. N6-(1,2-Dicarboxyethyl)-AMP <=> Fumarate + AMP (R01083, EC 4.3.2.2). Catalysed by adenylosuccinate lyase: purB.
(3) AMP <=> ADP. ATP + AMP <=> 2 ADP (R00127, EC 2.7.4.3). Catalysed by adenylate kinase: adk (MOXK23_07950).
(4) ADP <=> ATP. ATP + NDP <=> ADP + Nucleoside triphosphate (R00331, EC 2.7.4.6). Catalysed by nucleoside-diphosphate kinase: ndk.

[CMP-KDO biosynthesis, ribulose-5P => CMP-KDO (module M00063, complete in this genome)]
(1) D-Ribulose 5-phosphate <=> D-Arabinose 5-phosphate. Reaction R01530.
(2) D-Arabinose 5-phosphate <=> 3-Deoxy-D-manno-octulosonate 8-phosphate. 3-Deoxy-D-manno-octulosonate 8-phosphate + Orthophosphate <=> Phosphoenolpyruvate + D-Arabinose 5-phosphate + H2O (R03254, EC 2.5.1.55). Catalysed by 2-dehydro-3-deoxyphosphooctonate aldolase (KDO 8-P synthase): kdsA (MOXK23_15900).
(3) 3-Deoxy-D-manno-octulosonate 8-phosphate <=> 3-Deoxy-D-manno-octulosonate. 3-Deoxy-D-manno-octulosonate 8-phosphate + H2O <=> 3-Deoxy-D-manno-octulosonate + Orthophosphate (R03350, EC 3.1.3.45). Catalysed by 3-deoxy-D-manno-octulosonate 8-phosphate phosphatase (KDO 8-P phosphatase): MOXK23_13150.
(4) 3-Deoxy-D-manno-octulosonate <=> CMP-3-deoxy-D-manno-octulosonate. CTP + 3-Deoxy-D-manno-octulosonate <=> Diphosphate + CMP-3-deoxy-D-manno-octulosonate (R03351, EC 2.7.7.38). Catalysed by 3-deoxy-manno-octulosonate cytidylyltransferase (CMP-KDO synthetase): kdsB (MOXK23_09430).

[Arginine biosynthesis, ornithine => arginine (module M00844, complete in this genome)]
(1) Carbamoyl phosphate + L-Ornithine <=> L-Citrulline. Carbamoyl phosphate + L-Ornithine <=> Orthophosphate + L-Citrulline (R01398, EC 2.1.3.3). Catalysed by ornithine carbamoyltransferase: argF (MOXK23_06400).
(2) L-Citrulline + L-Aspartate <=> N-(L-Arginino)succinate. ATP + L-Citrulline + L-Aspartate <=> AMP + Diphosphate + N-(L-Arginino)succinate (R01954, EC 6.3.4.5). Catalysed by argininosuccinate synthase: argG (MOXK23_16270).
(3) N-(L-Arginino)succinate <=> L-Arginine + Fumarate. N-(L-Arginino)succinate <=> Fumarate + L-Arginine (R01086, EC 4.3.2.1). Catalysed by argininosuccinate lyase: argH (MOXK23_19220).

[Cysteine biosynthesis, serine => cysteine (module M00021, complete in this genome)]
(1) L-Serine <=> O-Acetyl-L-serine. L-Serine + Acetyl-CoA <=> O-Acetyl-L-serine + CoA (R00586, EC 2.3.1.30). Catalysed by serine O-acetyltransferase: cysE (MOXK23_07740).
(2) O-Acetyl-L-serine + Hydrogen sulfide <=> L-Cysteine. O-Acetyl-L-serine + Hydrogen sulfide <=> L-Cysteine + Acetate (R00897, EC 2.5.1.47). Catalysed by cysteine synthase: cysK (MOXK23_07610).

[Glutathione biosynthesis, glutamate => glutathione (module M00118, complete in this genome)]
(1) L-Glutamate <=> gamma-L-Glutamyl-L-cysteine. ATP + L-Glutamate + L-Cysteine <=> ADP + Orthophosphate + gamma-L-Glutamyl-L-cysteine (R00894, EC 6.3.2.2). Catalysed by glutamate---cysteine ligase: gshA (MOXK23_00090).
(2) gamma-L-Glutamyl-L-cysteine <=> Glutathione. ATP + gamma-L-Glutamyl-L-cysteine + Glycine <=> ADP + Orthophosphate + Glutathione (R00497, EC 6.3.2.3). Catalysed by glutathione synthase: gshB (MOXK23_16600).

[Proline biosynthesis, glutamate => proline (module M00015, complete in this genome)]
(1) L-Glutamate <=> L-Glutamyl 5-phosphate. ATP + L-Glutamate <=> ADP + L-Glutamyl 5-phosphate (R00239, EC 2.7.2.11). Catalysed by glutamate 5-kinase: proB (MOXK23_06870).
(2) L-Glutamyl 5-phosphate <=> L-Glutamate 5-semialdehyde. Reaction R03313.
(3) L-Glutamate 5-semialdehyde <=> (S)-1-Pyrroline-5-carboxylate. L-Glutamate 5-semialdehyde <=> (S)-1-Pyrroline-5-carboxylate + H2O (R03314). Non-enzymatic.
(4) (S)-1-Pyrroline-5-carboxylate <=> L-Proline. L-Proline + NADP+ <=> (S)-1-Pyrroline-5-carboxylate + NADPH + H+ (R01251, EC 1.5.1.2). Catalysed by pyrroline-5-carboxylate reductase: proC (MOXK23_02040).

[Phosphatidylethanolamine (PE) biosynthesis, PA => PS => PE (module M00093, complete in this genome)]
(1) Phosphatidate <=> CDP-diacylglycerol. Reaction R01799.
(2) CDP-diacylglycerol <=> Phosphatidylserine. CDP-diacylglycerol + L-Serine <=> CMP + Phosphatidylserine (R01800, EC 2.7.8.8). Catalysed by CDP-diacylglycerol---serine O-phosphatidyltransferase: pssA (MOXK23_09590).
(3) Phosphatidylserine <=> Phosphatidylethanolamine. Phosphatidylserine <=> Phosphatidylethanolamine + CO2 (R02055, EC 4.1.1.65). Catalysed by phosphatidylserine decarboxylase: asd_2 (MOXK23_18660).

[Reductive pentose phosphate cycle (Calvin cycle) (module M00165, partly present)]
(1) CO2 + D-Ribulose 1,5-bisphosphate <=> 3-Phospho-D-glycerate. Reaction R00024.
(2) 3-Phospho-D-glycerate <=> 3-Phospho-D-glyceroyl phosphate. ATP + 3-Phospho-D-glycerate <=> ADP + 3-Phospho-D-glyceroyl phosphate (R01512, EC 2.7.2.3). Catalysed by phosphoglycerate kinase: MOXK23_10340.
(3) 3-Phospho-D-glyceroyl phosphate <=> D-Glyceraldehyde 3-phosphate. D-Glyceraldehyde 3-phosphate + Orthophosphate + NAD+ <=> 3-Phospho-D-glyceroyl phosphate + NADH + H+ (R01061, EC 1.2.1.12). Catalysed by glyceraldehyde 3-phosphate dehydrogenase (phosphorylating): MOXK23_11520.
(4) D-Glyceraldehyde 3-phosphate <=> Glycerone phosphate (R01015, EC 5.3.1.1). Catalysed by triosephosphate isomerase (TIM): tpiA (MOXK23_18440).
(5) D-Glyceraldehyde 3-phosphate + Glycerone phosphate <=> D-Fructose 1,6-bisphosphate. D-Fructose 1,6-bisphosphate <=> Glycerone phosphate + D-Glyceraldehyde 3-phosphate (R01068, EC 4.1.2.13). Catalysed by fructose-bisphosphate aldolase, class II: fba (MOXK23_10320).
(6) D-Fructose 1,6-bisphosphate <=> D-Fructose 6-phosphate. Reaction R00762.
(7) D-Fructose 6-phosphate + D-Glyceraldehyde 3-phosphate <=> D-Erythrose 4-phosphate + D-Xylulose 5-phosphate. Reaction R01067 (tkt), as in step 1 of module M00007.
(8) D-Erythrose 4-phosphate + Glycerone phosphate <=> Sedoheptulose 1,7-bisphosphate. Sedoheptulose 1,7-bisphosphate <=> Glycerone phosphate + D-Erythrose 4-phosphate (R01829, EC 4.1.2.13). Catalysed by fructose-bisphosphate aldolase, class II: fba.
(9) From the product of step 7: D-Erythrose 4-phosphate + D-Fructose 6-phosphate <=> Sedoheptulose 7-phosphate + D-Glyceraldehyde 3-phosphate. Reaction R08575.
(10) From the product of step 8: Sedoheptulose 1,7-bisphosphate <=> Sedoheptulose 7-phosphate. Reaction R01845.
(11) Sedoheptulose 7-phosphate + D-Glyceraldehyde 3-phosphate <=> D-Ribose 5-phosphate + D-Xylulose 5-phosphate. Reaction R01641 (tkt), as in step 3 of module M00007.
(12) D-Ribose 5-phosphate <=> D-Ribulose 5-phosphate. Reaction R01056 (rpiA), as in step 5 of module M00007.
(13) From the product of step 11: D-Xylulose 5-phosphate <=> D-Ribulose 5-phosphate. Reaction R01529 (rpe), as in step 4 of module M00007.
(14) D-Ribulose 5-phosphate <=> D-Ribulose 1,5-bisphosphate. Reaction R01523.

[C5 isoprenoid biosynthesis, non-mevalonate pathway (module M00096, partly present)]
(1) D-Glyceraldehyde 3-phosphate + Pyruvate <=> 1-Deoxy-D-xylulose 5-phosphate. Pyruvate + D-Glyceraldehyde 3-phosphate <=> 1-Deoxy-D-xylulose 5-phosphate + CO2 (R05636, EC 2.2.1.7). Catalysed by 1-deoxy-D-xylulose-5-phosphate synthase: dxs (MOXK23_03980).
(2) 1-Deoxy-D-xylulose 5-phosphate <=> 2-C-Methyl-D-erythritol 4-phosphate. 2-C-Methyl-D-erythritol 4-phosphate + NADP+ <=> 1-Deoxy-D-xylulose 5-phosphate + NADPH + H+ (R05688, EC 1.1.1.267). Catalysed by 1-deoxy-D-xylulose-5-phosphate reductoisomerase: ispC (MOXK23_11010).
(3) 2-C-Methyl-D-erythritol 4-phosphate <=> 4-(Cytidine 5'-diphospho)-2-C-methyl-D-erythritol. 2-C-Methyl-D-erythritol 4-phosphate + CTP <=> 4-(Cytidine 5'-diphospho)-2-C-methyl-D-erythritol + Diphosphate (R05633, EC 2.7.7.60). Catalysed by 2-C-methyl-D-erythritol 4-phosphate cytidylyltransferase: ispD (MOXK23_15810).
(4) 4-(Cytidine 5'-diphospho)-2-C-methyl-D-erythritol <=> 2-Phospho-4-(cytidine 5'-diphospho)-2-C-methyl-D-erythritol. 4-(Cytidine 5'-diphospho)-2-C-methyl-D-erythritol + ATP <=> 2-Phospho-4-(cytidine 5'-diphospho)-2-C-methyl-D-erythritol + ADP (R05634, EC 2.7.1.148). Catalysed by 4-diphosphocytidyl-2-C-methyl-D-erythritol kinase: ispE (MOXK23_17570).
(5) 2-Phospho-4-(cytidine 5'-diphospho)-2-C-methyl-D-erythritol <=> 2-C-Methyl-D-erythritol 2,4-cyclodiphosphate. 2-Phospho-4-(cytidine 5'-diphospho)-2-C-methyl-D-erythritol <=> 2-C-Methyl-D-erythritol 2,4-cyclodiphosphate + CMP (R05637, EC 4.6.1.12). Catalysed by 2-C-methyl-D-erythritol 2,4-cyclodiphosphate synthase: ispF (MOXK23_15070).
(6) 2-C-Methyl-D-erythritol 2,4-cyclodiphosphate <=> 1-Hydroxy-2-methyl-2-butenyl 4-diphosphate. 2-C-Methyl-D-erythritol 2,4-cyclodiphosphate + 2 Reduced ferredoxin <=> 1-Hydroxy-2-methyl-2-butenyl 4-diphosphate + H2O + 2 Oxidized ferredoxin (R08689, EC 1.17.7.1). Catalysed by (E)-4-hydroxy-3-methylbut-2-enyl-diphosphate synthase: ispG (MOXK23_08580). Alternatively: 1-Hydroxy-2-methyl-2-butenyl 4-diphosphate + H2O + Oxidized flavodoxin <=> 2-C-Methyl-D-erythritol 2,4-cyclodiphosphate + Reduced flavodoxin (R10859, EC 1.17.7.3). Catalysed by (E)-4-hydroxy-3-methylbut-2-enyl-diphosphate synthase: ispG.
(7) 1-Hydroxy-2-methyl-2-butenyl 4-diphosphate <=> Isopentenyl diphosphate. 1-Hydroxy-2-methyl-2-butenyl 4-diphosphate + 2 Reduced ferredoxin + 2 H+ <=> Isopentenyl diphosphate + 2 Oxidized ferredoxin + H2O (R05884, EC 1.17.7.4). Catalysed by 4-hydroxy-3-methylbut-2-en-1-yl diphosphate reductase: ispH (MOXK23_12480).
(8) Isopentenyl diphosphate <=> Dimethylallyl diphosphate. Reaction R01123.

[KDO2-lipid A biosynthesis, Raetz pathway, LpxL-LpxM type (module M00060, partly present)]
(1) UDP-N-acetyl-alpha-D-glucosamine <=> UDP-3-O-(3-hydroxytetradecanoyl)-N-acetylglucosamine. (3R)-3-Hydroxytetradecanoyl-[acyl-carrier protein] + UDP-N-acetyl-alpha-D-glucosamine <=> Acyl-carrier protein + UDP-3-O-(3-hydroxytetradecanoyl)-N-acetylglucosamine (R04567, EC 2.3.1.129). Catalysed by UDP-N-acetylglucosamine acyltransferase: lpxA (MOXK23_10950).
(2) UDP-3-O-(3-hydroxytetradecanoyl)-N-acetylglucosamine <=> UDP-3-O-(3-hydroxytetradecanoyl)-D-glucosamine. UDP-3-O-(3-hydroxytetradecanoyl)-N-acetylglucosamine + H2O <=> UDP-3-O-(3-hydroxytetradecanoyl)-D-glucosamine + Acetate (R04587, EC 3.5.1.108). Catalysed by UDP-3-O-[3-hydroxymyristoyl] N-acetylglucosamine deacetylase: lpxC (MOXK23_16520).
(3) UDP-3-O-(3-hydroxytetradecanoyl)-D-glucosamine <=> UDP-2,3-bis(3-hydroxytetradecanoyl)glucosamine. UDP-3-O-(3-hydroxytetradecanoyl)-D-glucosamine + (3R)-3-Hydroxytetradecanoyl-[acyl-carrier protein] <=> UDP-2,3-bis(3-hydroxytetradecanoyl)glucosamine + Acyl-carrier protein (R04550, EC 2.3.1.191). Catalysed by UDP-3-O-[3-hydroxymyristoyl] glucosamine N-acyltransferase: lpxD (MOXK23_10970).
(4) UDP-2,3-bis(3-hydroxytetradecanoyl)glucosamine <=> Lipid X. Reaction R04549.
(5) UDP-2,3-bis(3-hydroxytetradecanoyl)glucosamine + Lipid X <=> Lipid A disaccharide. UDP-2,3-bis(3-hydroxytetradecanoyl)glucosamine + Lipid X <=> UDP + Lipid A disaccharide (R04606, EC 2.4.1.182). Catalysed by lipid-A-disaccharide synthase: lpxB (MOXK23_10540).
(6) Lipid A disaccharide <=> 2,3,2'3'-Tetrakis(3-hydroxytetradecanoyl)-D-glucosaminyl-1,6-beta-D-glucosamine 1,4'-bisphosphate. ATP + Lipid A disaccharide <=> ADP + 2,3,2'3'-Tetrakis(3-hydroxytetradecanoyl)-D-glucosaminyl-1,6-beta-D-glucosamine 1,4'-bisphosphate (R04657, EC 2.7.1.130). Catalysed by tetraacyldisaccharide 4'-kinase: lpxK (MOXK23_09440).
(7) 2,3,2'3'-Tetrakis(3-hydroxytetradecanoyl)-D-glucosaminyl-1,6-beta-D-glucosamine 1,4'-bisphosphate <=> 3-Deoxy-D-manno-octulosonyl-lipid IV(A). 2,3,2'3'-Tetrakis(3-hydroxytetradecanoyl)-D-glucosaminyl-1,6-beta-D-glucosamine 1,4'-bisphosphate + CMP-3-deoxy-D-manno-octulosonate <=> 3-Deoxy-D-manno-octulosonyl-lipid IV(A) + CMP (R04658, EC 2.4.99.12). Catalysed by 3-deoxy-D-manno-octulosonic-acid transferase: waaA (MOXK23_12900).
(8) 3-Deoxy-D-manno-octulosonyl-lipid IV(A) <=> KDO2-lipid IVA. 3-Deoxy-D-manno-octulosonyl-lipid IV(A) + CMP-3-deoxy-D-manno-octulosonate <=> KDO2-lipid IVA + CMP (R05074, EC 2.4.99.13). Catalysed by 3-deoxy-D-manno-octulosonic-acid transferase: waaA.
(9) KDO2-lipid IVA <=> Lauroyl-KDO2-lipid IV(A). Reaction R05146.
(10) Lauroyl-KDO2-lipid IV(A) <=> KDO2-lipid A. Reaction R05075.

[Glycolysis (Embden-Meyerhof pathway), glucose => pyruvate (module M00001, partly present)]
(1) alpha-D-Glucose <=> alpha-D-Glucose 6-phosphate. Reaction R01786 or R02189 or R09085.
(2) alpha-D-Glucose 6-phosphate <=> D-Fructose 6-phosphate (R13199, EC 5.3.1.9). Catalysed by glucose-6-phosphate isomerase: pgi (MOXK23_18250).
(3) D-Fructose 6-phosphate <=> D-Fructose 1,6-bisphosphate. Reaction R00756 or R05805.
(4) D-Fructose 1,6-bisphosphate <=> Glycerone phosphate + D-Glyceraldehyde 3-phosphate. Reaction R01068 (fba), as in step 5 of module M00165.
(5) Glycerone phosphate <=> D-Glyceraldehyde 3-phosphate. Reaction R01015 (tpiA), as in step 4 of module M00165.
(6) D-Glyceraldehyde 3-phosphate <=> 3-Phospho-D-glyceroyl phosphate. Reaction R01061 (MOXK23_11520), as in step 3 of module M00165.
(7) 3-Phospho-D-glyceroyl phosphate <=> 3-Phospho-D-glycerate. Reaction R01512 (MOXK23_10340), as in step 2 of module M00165.
(8) 3-Phospho-D-glycerate <=> 2-Phospho-D-glycerate. 2-Phospho-D-glycerate <=> 3-Phospho-D-glycerate (R01518, EC 5.4.2.12). Catalysed by 2,3-bisphosphoglycerate-independent phosphoglycerate mutase: gpmI (MOXK23_07720).
(9) 2-Phospho-D-glycerate <=> Phosphoenolpyruvate. 2-Phospho-D-glycerate <=> Phosphoenolpyruvate + H2O (R00658, EC 4.2.1.11). Catalysed by enolase 1/2/3: eno (MOXK23_15830).
(10) Phosphoenolpyruvate <=> Pyruvate. Reaction R00200.

[Methionine biosynthesis, aspartate => homoserine => methionine (module M00017, partly present)]
(1) L-Aspartate <=> 4-Phospho-L-aspartate. Reaction R00480 (MOXK23_07140), as in step 1 of module M00016.
(2) 4-Phospho-L-aspartate <=> L-Aspartate 4-semialdehyde. Reaction R02291 (asd_1), as in step 2 of module M00016.
(3) L-Aspartate 4-semialdehyde <=> L-Homoserine. L-Homoserine + NAD+ <=> L-Aspartate 4-semialdehyde + NADH + H+ (R01773, EC 1.1.1.3). Catalysed by homoserine dehydrogenase: MOXK23_03430. Alternatively: L-Homoserine + NADP+ <=> L-Aspartate 4-semialdehyde + NADPH + H+ (R01775, EC 1.1.1.3). Catalysed by homoserine dehydrogenase: MOXK23_03430.
(4) L-Homoserine <=> O-Succinyl-L-homoserine. Succinyl-CoA + L-Homoserine <=> CoA + O-Succinyl-L-homoserine (R01777, EC 2.3.1.46). Catalysed by homoserine O-acetyltransferase/O-succinyltransferase: MOXK23_17480.
(5) O-Succinyl-L-homoserine <=> L-Cystathionine. Reaction R03260.
(6) From the product of step 3: L-Homoserine <=> O-Phospho-L-homoserine. Reaction R01771.
(7) O-Phospho-L-homoserine <=> L-Cystathionine. Reaction R13363.
(8) L-Cystathionine <=> L-Homocysteine. Reaction R01286.
(9) L-Homocysteine <=> L-Methionine. 5-Methyltetrahydrofolate + L-Homocysteine <=> Tetrahydrofolate + L-Methionine (R00946, EC 2.1.1.13). Catalysed by 5-methyltetrahydrofolate--homocysteine methyltransferase: metH (MOXK23_02270).

[Adenine ribonucleotide degradation, AMP => Urate (module M00958, partly present)]
(1) AMP <=> IMP. Reaction R00181.
